One subsystem of bifermentans_gapfilled_from_cdiff_metabolomics_qc (Massachusetts-Host-Microbiome-Center/nmr-cdiff), a genome-scale metabolic model of an organism or community that the file does not name: 3 reactions.
The model file names no subsystems; reactions are grouped by the subsystem or pathway that their identifiers have in BiGG, VMH, KEGG or MetaCyc, so a group may be only a fragment of its pathway.

1. thiosulfate:cyanide sulfurtranserase, EC 2.8.1.1
   HCN + H2S2O3 <-> H+ + Sulfite + Thiocyanate  (cytosol)

2. Hydrogen-sulfide:ferredoxin oxidoreductase, EC 1.8.7.1
   6 H+ + Sulfite + 6 Reducedferredoxin -> 3 H2O + H2S + 6 Oxidizedferredoxin  (cytosol)

3. adenosine 3',5'-bisphosphate,sulfite:oxidized-thioredoxin oxidoreductase (3'-phosphoadenosine-5'-phosphosulfate -forming), EC 1.8.4.8
   3-phosphoadenylylsulfate + trdrd -> Adenosine 3-5-bisphosphate + H+ + Sulfite + trdox  (cytosol)

Subsystem: Sulfur metabolism